One subsystem of Published model iVM679, a genome-scale metabolic model of an organism that the file does not name: 1 reaction.
The model file names no subsystems; reactions are grouped by the subsystem or pathway that their identifiers have in BiGG, VMH, KEGG or MetaCyc, so a group may be only a fragment of its pathway.

- gthrd + h2o ⇌ cgly + glu-L in the cytoplasm. glutathione hydralase (periplasmic), no gene assigned.

Subsystem: Glutathione metabolism